One subsystem of AGORA2 Staphylococcus aureus M0633, a genome-scale metabolic model of Staphylococcus aureus M0633, version 2.01: 8 reactions and 8 genes.

1. L-alanine dehydrogenase, EC 1.4.1.1
   L-alanine + H2O + NAD+ -> H+ + NADH + Ammonium + Pyruvate  (cytosol)
   Genes: 1158539.3.1403.peg or 1158539.3.1727.peg

2. Alanine Racemase, EC 5.1.1.1
   L-alanine <-> D-alanine  (cytosol)
   Genes: 1158539.3.2082.peg
   Rhea 20252; KEGG R00401; MetaNetX MNXR95693

3. D-alanine--D-alanine ligase (EC 6.3.2.4)
   2 D-alanine + ATP -> ADP + D-Alanyl-D-alanine + H+ + phosphate  (cytosol)
   MetaNetX MNXR614

4. Argininosuccinate Lyase, EC 4.3.2.1
   N(omega)-(L-Arginino)succinate <-> L-arginine + Fumarate  (cytosol)
   Genes: 1158539.3.1926_25.peg or 1158539.3.836_26.peg
   Rhea 24023; KEGG R01086; MetaNetX MNXR95948

5. Argininosuccinate Synthase, EC 6.3.4.5
   L-aspartate + ATP + L-citrulline -> AMP + N(omega)-(L-Arginino)succinate + H+ + Diphosphate  (cytosol)
   Genes: 1158539.3.837_23.peg
   Rhea 10935; KEGG R01954; MetaNetX MNXR95949

6. Asparagine Synthase (Glutamine-Hydrolysing), EC 6.3.5.4
   L-aspartate + ATP + L-glutamine + H2O -> AMP + L-asparagine + L-glutamate + H+ + Diphosphate  (cytosol)
   Rhea 12231; KEGG R00578; MetaNetX MNXR96059

7. L-Asparagine Amidohydrolase / Cyanoamino Acid Metabolism / Nitrogen Metabolism Ec:3.5.1.1 Ec:3.5.1.38
   L-asparagine + H2O -> L-aspartate + Ammonium  (cytosol)
   Genes: 1158539.3.1442_15.peg
   MetaNetX MNXR81754

8. Aspartate Transaminase, EC 2.6.1.1
   2-Oxoglutarate + L-aspartate <-> L-glutamate + Oxaloacetate  (cytosol)
   Genes: 1158539.3.1955.peg
   Rhea 21827; KEGG R00355; MetaNetX MNXR96079

Subsystem: Alanine and aspartate metabolism